One subsystem of Path2Models BMID000000142453, a genome-scale metabolic model of Alteromonas macleodii (strain Black Sea 11): 11 reactions and 13 genes.
The model assigns no subsystems; reactions are grouped by the KEGG pathway of their KEGG reaction, so a group may be only a fragment of its pathway. Arrows are two-way because the pipeline did not curate directions.

- H2O + (2E)-Octadecenoyl-[acp] <-> 3-Hydroxyoctadecanoyl-[acp] in the intracellular. R07764 (EC 4.2.1.134), encoded by AMBLS11_04605.
- H(+) + 3-Oxostearoyl-[acp] + NADPH <-> 3-Hydroxyoctadecanoyl-[acp] + NADP(+) in the intracellular. R07763 (EC 1.1.1.100), encoded by AMBLS11_05675 or AMBLS11_07895.
- H(+) + 3-oxooctadecanoyl-CoA(4-) + NADPH <-> 3-hydroxyoctadecanoyl-CoA(4-) + NADP(+) in the intracellular. R07759 (EC 1.1.1.-, 1.1.1.211, 1.1.1.330), encoded by AMBLS11_05675 or AMBLS11_07895.
- CO(2) + 3-Oxostearoyl-[acp] + holo-[acyl-carrier protein] <-> carboxyacetyl-[acyl-carrier protein] + palmitoyl-[acyl-carrier protein] in the intracellular. R07762 (EC 2.3.1.179, 2.3.1.199, 2.3.1.41), encoded by AMBLS11_07905 or AMBLS11_11525.
- H2O + (2E,6Z,9Z,12Z,15Z,18Z)-Tetracosahexa-2,6,9,12,15,18-enoyl-CoA <-> (6Z,9Z,12Z,15Z,18Z)-3-Hydroxytetracosapenta-6,9,12,15,18-enoyl-CoA in the intracellular. R07951 (EC 4.2.1.-), encoded by AMBLS11_02585 or AMBLS11_05865.
- H2O + stearoyl-CoA(4-) <-> H(+) + CoA + stearate in the intracellular. Stearoyl-CoA hydrolase (EC 3.1.2.2, 3.1.2.20), encoded by AMBLS11_09300 or AMBLS11_06460.
- H2O + palmitoyl-CoA <-> H(+) + palmitate + CoA in the intracellular. Palmitoyl-CoA hydrolase (EC 3.1.2.2, 3.1.2.22), encoded by AMBLS11_09300 or AMBLS11_06460 or AMBLS11_03280 or AMBLS11_11530 or AMBLS11_11725.
- Oleoyl-[acyl-carrier protein] + 2 H2O + an oxidized electron acceptor <-> Octadecanoyl-[acyl-carrier protein] + AH2 + dioxygen in the intracellular. Acyl-[acyl-carrier-protein],hydrogen-donor:oxygen oxidoreductase (EC 1.14.19.2), encoded by AMBLS11_15535.
- 2 H(+) + 2 ferrocytochrome b5 + stearoyl-CoA(4-) + dioxygen <-> 2 ferricytochrome b5 + 2 H2O + oleoyl-CoA(4-) in the intracellular. steroyl-CoA,hydrogen-donor:oxygen oxidoreductase (EC 1.14.19.1), encoded by AMBLS11_15535.
- H2O + oleoyl-CoA(4-) <-> H(+) + CoA + oleate in the intracellular. Oleoyl-CoA hydrolase (EC 3.1.2.-, 3.1.2.2, 3.1.2.20), encoded by AMBLS11_09300 or AMBLS11_06460.
- H2O + (2E,6Z,9Z,12Z,15Z,18Z,21Z)-Tetracosahepta-2,6,9,12,15,18,21-enoyl- CoA <-> (6Z,9Z,12Z,15Z,18Z,21Z)-3-Hydroxytetracosahexa-6,9,12,15,18,21- enoyl-CoA in the intracellular. R07935 (EC 4.2.1.-, 4.2.1.74), encoded by AMBLS11_02585 or AMBLS11_05865.

Subsystem: Biosynthesis of unsaturated fatty acids